PreQ0 Metabolism (PW494590)

Organism: Escherichia coli S88
Category: Metabolic
Propagated by homology from PW001893

Description
PreQ0 or 7-cyano-7-carbaguanine is biosynthesized by degrading GTP. GTP first interacts with water through a GTP cyclohydrolase resulting in the release of a formate, a hydrogen ion and a 7,8-dihydroneopterin 3'-triphosphate. The latter compound then interacts with water through a 6-carboxy-5,6,7,8-tetrahydropterin synthase resulting in a acetaldehyde, triphosphate, 2 hydrogen ion and 6-carboxy-5,6,7,8-tetrahydropterin. The latter compound then reacts spontaneously with a hydrogen ion resulting in the release of a ammonium molecule and a 7-carboxy-7-deazaguanine. This compound then interacts with ATP and ammonium through 7-cyano-7-deazaguanine synthase resulting in the release of water, phosphate, ADP, hydrogen ion and a 7-cyano-7-carbaguanine. The degradation of 7-cyano-7-deazaguanine can lead to produce a preQ1 or a queuine by reacting with 3 hydrogen ions and 2 NADPH through a 7-cyano-7-deazaguanine reductase. PreQ1 then interacts with a guanine 34 in tRNA through a tRNA-guanine transglycosylase resulting in a release of a guanine and a 7-aminomethyl-7-deazaguanosine 34 in tRNA. This nucleic acid then interacts with SAM through a S-adenosylmethionine tRNA ribosyltransferase-isomerase resulting in a release of a hydrogen ion, L-methionine, adenine and an epoxyqueuosine